pyrimidine ribonucleosides salvage I in Roseburia intestinalis
Subsystem of Generated by homology with MetaCyc database (JunGeng/Microbiota-D3), a genome-scale metabolic model of Roseburia intestinalis. It holds 3 reactions and 2 genes.

reaction | equation | compartment | EC | gene rule | PMID
CYTIKIN-RXN: cytidine kinase | ATP + cytidine -> ADP + CMP + H+ | system | 2.7.1.213 | WP_006857712.1 | -
CYTIDEAM2-RXN: cytidine deaminase | cytidine + H+ + H2O -> ammonium + uridine | system | 3.5.4.5 | WP_006858022.1 | -
URIDINEKIN-RXN: uridine kinase | ATP + uridine -> ADP + H+ + UMP | system | 2.7.1.48 | WP_006857712.1 | -